AGORA 1.03 Streptococcus parauberis KCTC 11537: Cell wall biosynthesis
Organism: Streptococcus parauberis KCTC 11537
59 reactions and 23 genes.

- CMP + 2 H+ + Plasmenylethanolamine <=> 1-Alkenyl-2-acylglycerol + CDP-ethanolamine(1-) in the cytosol. R07384, encoded by g.3766.peg.1547.
- N-Acetyl-beta-D-mannosaminyl-1,4-N-acetyl-D- glucosaminyldiphosphoundecaprenol + 45 CDPglycerol <=> 45 CMP + 45 H+ + Prenol-45n teichoic acid in the cytosol. CDP-glycerol polyglycerophosphate glycerophosphotransferase, encoded by unknown gene.
- 45 D-alanine + 45 ATP + Prenol-45n teichoic acid => 45 AMP + 45 H2O + 45 Diphosphate + Prenol-45n teichoic acid-alanine substituted in the cytosol. D-alanine-polyphosphoribitol ligase, encoded by g.3766.peg.624 and g.3766.peg.977 and g.3766.peg.181 and g.3766.peg.214.
- Peptidoglycan polymer (n-1 subunits) + Prenol-45n teichoic acid-alanine substituted <=> glycerol teichoic acid (n=45), linked, D-ala substituted + Undecaprenyl phosphate in the cytosol. Teichoic acid D-alanine substituted export, encoded by unknown gene.
- UDP-N-acetyl-alpha-D-glucosamine(2-) + Undecaprenyl phosphate => UMP + Undecaprenyl diphospho N-acetyl-glucosamine in the cytosol. UDP-N-acetylglucosamine:undecaprenylphosphate N-acetylglucosamine -1-phosphate transferase, encoded by g.3766.peg.119.
- H2O + 30 UDP-N-acetyl-D-galactosamine(2-) + 30 UDPglucose <=> minor teichoic acid (acetylgalactosamine glucose phosphate, n=30) + 30 UDP + 30 UMP in the cytosol. Minor teichoic acid synthesis (n=30), encoded by unknown gene.
- UDP-N-acetylmuramoyl-L-alanyl-gamma-D-glutamyl-L-lysyl-D-alanyl-D-alanine + Undecaprenyl phosphate => Undecaprenyl-diphospho-N-acetylmuramoyl-L-alanyl-gamma-D-glutamyl-L-lysyl-D-alanyl-D-alanine + UMP in the cytosol. phospho-N-acetylmuramoyl-pentapeptide-transferase (gamma-glutamate) (EC 2.7.8.13), encoded by g.3766.peg.1547.
- Undecaprenyl-diphospho-N-acetylmuramoyl-L-alanyl-gamma-D-glutamyl-L-lysyl-D-alanyl-D-alanine + UDP-N-acetyl-alpha-D-glucosamine(2-) => H+ + Undecaprenyl-diphospho-N-acetylmuramoyl-(N-acetylglucosamine)-L-alanyl-gamma-D-glutamyl-L-lysyl-D-alanyl-D-alanine + UDP in the cytosol. UDP-N-acetylglucosamine-N-acetylmuramyl-(pentapeptide)pyrophosphoryl-undecaprenol N-acetylglucosamine transferase (EC 2.4.1.227), encoded by g.3766.peg.616.
- ATP + Ammonium + Undecaprenyl-diphospho-N-acetylmuramoyl-(N-acetylglucosamine)-L-alanyl-gamma-D-glutamyl-L-lysyl-D-alanyl-D-alanine => ADP + H+ + phosphate + Undecaprenyl-diphospho-N-acetylmuramoyl-(N-acetylglucosamine)-L-alanyl-D-isoglutaminyl-L-lysyl-D-alanyl-D-alanine in the cytosol. glutamine synthetase (uaaGgla) (EC 6.3.1.2, 6.3.5.-), encoded by g.3766.peg.1469.
- Undecaprenyl phosphate + UDP-N-acetylmuramoyl-L-alanyl-D-glutamyl-meso-2,6-diaminopimeloyl-D-alanyl-D-alanine => Undecaprenyl-diphospho-N-acetylmuramoyl-L-alanyl-D-glutamyl-meso-2,6-diaminopimeloyl-D-alanyl-D-alanine + UMP in the cytosol. phospho-N-acetylmuramoyl-pentapeptide-transferase (meso-2,6-diaminopimelate) (EC 2.7.8.13), encoded by g.3766.peg.1547.
- UDP-N-acetyl-alpha-D-glucosamine(2-) + Undecaprenyl-diphospho-N-acetylmuramoyl-L-alanyl-D-glutamyl-meso-2,6-diaminopimeloyl-D-alanyl-D-alanine => H+ + Undecaprenyl-diphospho-N-acetylmuramoyl-(N-acetylglucosamine)-L-ala-D-glu-meso-2,6-diaminopimeloyl-D-ala-D-ala + UDP in the cytosol. UDP-N-acetylglucosamine-N-acetylmuramyl-(pentapeptide)pyrophosphoryl-undecaprenol N-acetylglucosamine transferase (EC 2.4.1.227), encoded by g.3766.peg.616.
- ATP + Ammonium + Undecaprenyl-diphospho-N-acetylmuramoyl-(N-acetylglucosamine)-L-ala-D-glu-meso-2,6-diaminopimeloyl-D-ala-D-ala => ADP + H+ + phosphate + Undecaprenyl-diphospho-N-acetylmuramoyl-(N-acetylglucosamine)-L-alanyl-D-glutaminyl-meso-2,6-diaminopimeloyl-D-alanyl-D-alanine in the cytosol. glutamine synthetase (uaagmda) (EC 6.3.1.2), encoded by g.3766.peg.1469.
- Peptidoglycan polymer (n-1 subunits) + H+ + Undecaprenyl-diphospho-N-acetylmuramoyl-(N-acetylglucosamine)-L-ala-D-glu-meso-2,6-diaminopimeloyl-D-ala-D-ala => Peptidoglycan polymer (n subunits) + CO2 + Undecaprenyl diphosphate in the cytosol. Peptidoglycan subunit synthesis, encoded by g.3766.peg.982 or g.3766.peg.1303 or g.3766.peg.1107.
- H2O + Undecaprenyl diphosphate => H+ + phosphate + Undecaprenyl phosphate in the cytosol. undecaprenyl-diphosphatase, encoded by g.3766.peg.23.
- Peptidoglycan polymer (n-1 subunits) + Prenol-45n teichoic acid-glucose substituted <=> glycerol teichoic acid (n=45), linked, glucose substituted + Undecaprenyl phosphate in the cytosol. Teichoic acid glucose substituted export, encoded by unknown gene.
- Peptidoglycan polymer (n-1 subunits) + Prenol-45n teichoic acid <=> glycerol teichoic acid (n=45), linked, unsubstituted + Undecaprenyl phosphate in the cytosol. Teichoic acid unsubstituted export, encoded by unknown gene.
- Prenol-45n teichoic acid + 45 UDPglucose <=> 45 H+ + Prenol-45n teichoic acid-glucose substituted + 45 UDP in the cytosol. Polyglycerol-phosphate alpha-glucosyltransferase, encoded by unknown gene.
- Ethanolamine => acetaldehyde + Ammonium in the cytosol. Ethanolamine ammonia-lyase (EC 4.3.1.7), encoded by g.3766.peg.1928.
- Acetyl-CoA + D-Glucosamine 1-phosphate => N-Acetyl-D-glucosamine 1-phosphate + CoA + H+ in the cytosol. glucosamine-1-phosphate N-acetyltransferase (EC 2.3.1.157, 2.3.1.4), encoded by 936154.3.peg.328.
- ATP + Ammonium + Undecaprenyl-diphospho-N-acetylmuramoyl-(N-acetylglucosamine)-L-alanyl-D-glutamyl-L-lysyl-D-alanyl-D-alanine => ADP + H+ + phosphate + Undecaprenyl-diphospho-N-acetylmuramoyl-(N-acetylglucosamine)-L-alanyl-D-glutaminyl-L-lysyl-D-alanyl-D-alanine in the cytosol. glutamine synthetase (uaaAgld) (EC 6.3.1.2), encoded by g.3766.peg.1469.
- Glycerol 3-phosphate + fa6coa,Iso-C16:0 CoA Isohexadecanoyl-CoA <=> 1-hexadecanoyl-sn-glycerol 3-phosphate + CoA in the cytosol. Hexadecanoyl(palmitoyl)-glycerol-3-phosphate O-acyltransferase, encoded by g.3766.peg.713 and g.3766.peg.1382.
- 1,2-Diisoheptadecanoyl-sn-glycerol + UDPglucose <=> H+ + Monoglucosyl-1,2 diisoheptadecanoylglycerol + UDP in the cytosol. isoheptadecanoyl-UDP-glucosyltransferase (monoglucosyl), encoded by unknown gene.
- Monoglucosyl-1,2 diisoheptadecanoylglycerol + UDPglucose <=> Diglucosyl-1,2 diisoheptadecanoylglycerol + H+ + UDP in the cytosol. isoheptadecanoyl-UDP-glucosyltransferase (diglucosyl), encoded by unknown gene.
- 24 CDPglycerol + Diglucosyl-1,2 diisoheptadecanoylglycerol <=> 24 CMP + 24 H+ + Isoheptadecanoyllipoteichoic acid (n=24), linked, unsubstituted in the cytosol. isoheptadecanoyl-lipoteichoic acid synthesis (n=24), linked, unsubstituted, encoded by unknown gene.
- Isoheptadecanoyllipoteichoic acid (n=24), linked, unsubstituted + 24 UDPglucose <=> 24 H+ + Isoheptadecanoyllipoteichoic acid (n=24), linked, glucose substituted + 24 UDP in the cytosol. Isoheptadecanoyl-lipoteichoic acid synthesis n=24 linked glucose substituted, encoded by unknown gene.
- 24 D-alanine + 24 ATP + Isoheptadecanoyllipoteichoic acid (n=24), linked, unsubstituted => 24 AMP + 24 H2O + Isoheptadecanoyllipoteichoic acid (n=24), linked, D-alanine substituted + 24 Diphosphate in the cytosol. Isoheptadecanoyl-lipoteichoic acid synthesis n=24 unlinked D-alanine substituted, encoded by g.3766.peg.214.
- Isoheptadecanoyllipoteichoic acid (n=24), linked, unsubstituted + 24 UDP-N-acetyl-alpha-D-glucosamine(2-) <=> 24 H+ + Isoheptadecanoyllipoteichoic acid (n=24), linked, N-acetyl-D-glucosamine + 24 UDP in the cytosol. isoheptadecanoyl-lipoteichoic acid synthesis (n=24), linked, N-acetylglucosamine substituted, encoded by g.3766.peg.119.
- D-Glucosamine 1-phosphate <=> D-Glucosamine 6-phosphate in the cytosol. phosphoglucosamine mutase (EC 5.4.2.10), encoded by 936154.3.peg.1103.
- Glycerol 3-phosphate + Stearoyl-CoA (n-C18:0CoA) => 1-octadecanoyl-sn-glycerol 3-phosphate + CoA in the cytosol. Stearoyl-glycerol-3-phosphate O-acyltransferase, encoded by g.3766.peg.713 and g.3766.peg.1382.
- 1,2-Diacyl-sn-glycerol (dioctadecanoyl, n-C18:0) + UDPglucose => H+ + Monoglucosyl-1,2 distearoylglycerol + UDP in the cytosol. Stearoyl-UDP-glucosyltransferase monoglucosyl, encoded by unknown gene.
- Monoglucosyl-1,2 distearoylglycerol + UDPglucose => Diglucosyl-1,2 distearoylglycerol + H+ + UDP in the cytosol. Stearoyl-UDP-glucosyltransferase diglucosyl, encoded by unknown gene.
- 24 CDPglycerol + Diglucosyl-1,2 distearoylglycerol <=> 24 CMP + 24 H+ + Stearoyllipoteichoic acid (n=24), linked, unsubstituted in the cytosol. stearoyl-lipoteichoic acid synthesis (n=24), linked, unsubstituted, encoded by unknown gene.
- Stearoyllipoteichoic acid (n=24), linked, unsubstituted + 24 UDPglucose <=> 24 H+ + Stearoyllipoteichoic acid (n=24), linked, glucose substituted + 24 UDP in the cytosol. Stearoyl-lipoteichoic acsd synthesis n=24 linked glucose substituted, encoded by unknown gene.
- 24 D-alanine + 24 ATP + Stearoyllipoteichoic acid (n=24), linked, unsubstituted => 24 AMP + 24 H2O + 24 Diphosphate + Stearoyllipoteichoic acid (n=24), linked, D-alanine substituted in the cytosol. Stearoyl-lipoteichoic acid synthesis n=24 unlinked D-alanine substituted, encoded by g.3766.peg.214.
- Stearoyllipoteichoic acid (n=24), linked, unsubstituted + 24 UDP-N-acetyl-alpha-D-glucosamine(2-) <=> 24 H+ + Stearoyllipoteichoic acid (n=24), linked, N-acetyl-D-glucosamine + 24 UDP in the cytosol. stearoyl-lipoteichoic acid synthesis (n=24), linked, N-acetylglucosamine substituted, encoded by g.3766.peg.119.
- Glycerol 3-phosphate + Tetradecanoyl-CoA (n-C14:0CoA) <=> 1-tetradecanoyl-sn-glycerol 3-phosphate + CoA in the cytosol. Tetradecanoyl-CoA(myristoyl)-glycerol-3-phosphate O-acyltransferase, encoded by g.3766.peg.713 and g.3766.peg.1382.
- dTDP-4-dehydro-6-deoxy-alpha-D-glucose(2-) => dTDP-4-dehydro-6-deoxy-L-mannose(2-) in the cytosol. DTDP-4-Dehydrorhamnose 3, 5-Epimerase (EC 5.1.3.13), encoded by g.3766.peg.802.
- 24 CDPglycerol + Diglucosyl-1,2 dianteisoheptadecanoylglycerol <=> Anteisoheptadecanoyllipoteichoic acid (n=24), linked, unsubstituted + 24 CMP + 24 H+ in the cytosol. anteisoheptadecanoyl-lipoteichoic acid synthesis (n=24), linked, unsubstituted, encoded by unknown gene.
- Anteisoheptadecanoyllipoteichoic acid (n=24), linked, unsubstituted + 24 UDPglucose <=> Anteisoheptadecanoyllipoteichoic acid (n=24), linked, glucose substituted + 24 H+ + 24 UDP in the cytosol. Anteisoheptadecanoyl-lipoteichoic acid synthesis n=24 linked glucose substituted, encoded by unknown gene.
- Anteisoheptadecanoyllipoteichoic acid (n=24), linked, unsubstituted + 24 D-alanine + 24 ATP => Anteisoheptadecanoyllipoteichoic acid (n=24), linked, D-alanine substituted + 24 AMP + 24 H2O + 24 Diphosphate in the cytosol. Anteisoheptadecanoyl-lipoteichoic acid synthesis n=24 unlinked D-alanine substituted, encoded by g.3766.peg.214.
- Anteisoheptadecanoyllipoteichoic acid (n=24), linked, unsubstituted + 24 UDP-N-acetyl-alpha-D-glucosamine(2-) <=> Anteisoheptadecanoyllipoteichoic acid (n=24), linked, N-acetyl-D-glucosamine + 24 H+ + 24 UDP in the cytosol. anteisoheptadecanoyl-lipoteichoic acid synthesis (n=24), linked, N-acetylglucosamine substituted, encoded by g.3766.peg.119.
- 24 D-alanine + 24 ATP + Myristoyllipoteichoic acid (n=24), linked, unsubstituted => 24 AMP + 24 H2O + Myristoyllipoteichoic acid (n=24), linked, D-alanine substituted + 24 Diphosphate in the cytosol. Myristoyl-lipoteichoic acid synthesis n=24 unlinked D-alanine substituted, encoded by g.3766.peg.214.
- 24 D-alanine + 24 ATP + Palmitoyllipoteichoic acid (n=24), linked, unsubstituted => 24 AMP + 24 H2O + Palmitoyllipoteichoic acid (n=24), linked, D-alanine substituted + 24 Diphosphate in the cytosol. Palmitoyl-lipoteichoic acid synthesis n=24 unlinked D-alanine substituted, encoded by g.3766.peg.214.
- Anteisopentadecanoyllipoteichoic acid (n=24), linked, unsubstituted + 24 D-alanine + 24 ATP => Anteisopentadecanoyllipoteichoic acid (n=24), linked, D-alanine substituted + 24 AMP + 24 H2O + 24 Diphosphate in the cytosol. Anteisopentadecanoyl-lipoteichoic acid synthesis n=24 unlinked D-alanine substituted, encoded by g.3766.peg.214.
- 24 D-alanine + 24 ATP + Isotetradecanoyllipoteichoic acid (n=24), linked, unsubstituted => 24 AMP + 24 H2O + Isotetradecanoyllipoteichoic acid (n=24), linked, D-alanine substituted + 24 Diphosphate in the cytosol. Isotetradecanoyl-lipoteichoic acid synthesis n=24 unlinked D-alanine substituted, encoded by g.3766.peg.214.
- 24 D-alanine + 24 ATP + Isopentadecanoyllipoteichoic acid (n=24), linked, unsubstituted => 24 AMP + 24 H2O + Isopentadecanoyllipoteichoic acid (n=24), linked, D-alanine substituted + 24 Diphosphate in the cytosol. Isopentadecanoyl-lipoteichoic acid synthesis n=24 unlinked D-alanine substituted, encoded by g.3766.peg.214.
- 24 D-alanine + 24 ATP + Isohexadecanoyllipoteichoic acid (n=24), linked, unsubstituted => 24 AMP + 24 H2O + Isohexadecanoyllipoteichoic acid (n=24), linked, D-alanine substituted + 24 Diphosphate in the cytosol. Isohexadecanoyl-lipoteichoic acid synthesis n=24 unlinked D-alanine substituted, encoded by g.3766.peg.214.
- Myristoyllipoteichoic acid (n=24), linked, unsubstituted + 24 UDP-N-acetyl-alpha-D-glucosamine(2-) <=> 24 H+ + Myristoyllipoteichoic acid (n=24), linked, N-acetyl-D-glucosamine + 24 UDP in the cytosol. myristoyl-lipoteichoic acid synthesis (n=24), linked, N-acetylglucosamine substituted, encoded by g.3766.peg.119.
- Palmitoyllipoteichoic acid (n=24), linked, unsubstituted + 24 UDP-N-acetyl-alpha-D-glucosamine(2-) <=> 24 H+ + Palmitoyllipoteichoic acid (n=24), linked, N-acetyl-D-glucosamine + 24 UDP in the cytosol. palmitoyl-lipoteichoic acid synthesis (n=24), linked, N-acetylglucosamine substituted, encoded by g.3766.peg.119.
- Anteisopentadecanoyllipoteichoic acid (n=24), linked, unsubstituted + 24 UDP-N-acetyl-alpha-D-glucosamine(2-) <=> Anteisopentadecanoyllipoteichoic acid (n=24), linked, N-acetyl-D-glucosamine + 24 H+ + 24 UDP in the cytosol. anteisopentadecanoyl-lipoteichoic acid synthesis (n=24), linked, N-acetylglucosamine substituted, encoded by g.3766.peg.119.
- Isotetradecanoyllipoteichoic acid (n=24), linked, unsubstituted + 24 UDP-N-acetyl-alpha-D-glucosamine(2-) <=> 24 H+ + Isotetradecanoyllipoteichoic acid (n=24), linked, N-acetyl-D-glucosamine + 24 UDP in the cytosol. isotetradecanoyl-lipoteichoic acid synthesis (n=24), linked, N-acetylglucosamine substituted, encoded by g.3766.peg.119.
- Isopentadecanoyllipoteichoic acid (n=24), linked, unsubstituted + 24 UDP-N-acetyl-alpha-D-glucosamine(2-) <=> 24 H+ + Isopentadecanoyllipoteichoic acid (n=24), linked, N-acetyl-D-glucosamine + 24 UDP in the cytosol. isopentadecanoyl-lipoteichoic acid synthesis (n=24), linked, N-acetylglucosamine substituted, encoded by g.3766.peg.119.
- Isohexadecanoyllipoteichoic acid (n=24), linked, unsubstituted + 24 UDP-N-acetyl-alpha-D-glucosamine(2-) <=> 24 H+ + Isohexadecanoyllipoteichoic acid (n=24), linked, N-acetyl-D-glucosamine + 24 UDP in the cytosol. isohexadecanoyl-lipoteichoic acid synthesis (n=24), linked, N-acetylglucosamine substituted, encoded by g.3766.peg.119.
- H+ + NADPH + UDP-N-acetyl-3-O-(1-carboxyvinyl)-D-glucosamine => NADP+ + UDP-N-acetylmuramate in the cytosol. UDP-N-acetylenolpyruvoylglucosamine reductase (EC 1.3.1.98), encoded by g.3766.peg.2017.
- L-alanine + ATP + UDP-N-acetylmuramate => ADP + H+ + phosphate + UDP-N-acetylmuramoyl-L-alanine in the cytosol. UDP-N-acetylmuramoyl-L-alanine synthetase (EC 6.3.2.8), encoded by g.3766.peg.192.
- ATP + D-Glutamate + UDP-N-acetylmuramoyl-L-alanine => ADP + H+ + phosphate + UDP-N-acetylmuramoyl-L-alanyl-D-glutamate in the cytosol. UDP-N-acetylmuramoyl-L-alanyl-D-glutamate synthetase (EC 6.3.2.9), encoded by g.3766.peg.741.
- meso-2,6-Diaminoheptanedioate + ATP + UDP-N-acetylmuramoyl-L-alanyl-D-glutamate => ADP + H+ + phosphate + UDP-N-acetylmuramoyl-L-alanyl-D-gamma-glutamyl-meso-2,6-diaminopimelate in the cytosol. UDP-N-acetylmuramoyl-L-alanyl-D-glutamyl-meso-2,6-diaminopimelate synthetase (EC 6.3.2.13), encoded by unknown gene.
- D-Alanyl-D-alanine + ATP + UDP-N-acetylmuramoyl-L-alanyl-D-gamma-glutamyl-meso-2,6-diaminopimelate => ADP + H+ + phosphate + UDP-N-acetylmuramoyl-L-alanyl-D-glutamyl-meso-2,6-diaminopimeloyl-D-alanyl-D-alanine in the cytosol. UDP-N-acetylmuramoyl-L-alanyl-D-glutamyl-meso-2,6-diaminopimeloyl-D-alanyl-D-alanine synthetase (EC 6.3.2.10), encoded by g.3766.peg.606.
- Farnesyl diphosphate + 8 Isopentenyl diphosphate => 8 Diphosphate + Undecaprenyl diphosphate in the cytosol. Undecaprenyl diphosphate synthase (EC 2.5.1, 2.5.1.31, 2.5.1.), encoded by g.3766.peg.413.